Enterobacter-Hormaechei (paromita98/RECONSTRUCTION-OF-GENOME-SCALE-METABOLIC-MODEL): androstenedione degradation II (anaerobic)
Organism: Enterobacter hormaechei
38 reactions and 4 genes.

1. Succinyl-CoA:acetyl-CoA C-acyltransferase (rxn00598_c0), EC 2.3.1.16
   CoA + 3-Oxoadipyl-CoA => Acetyl-CoA + Succinyl-CoA  (cytosol)
   Genes: NZ_CP035385_1_2227437_2228636 or NZ_CP035385_1_3798799_3797633
   KEGG R00829; MetaNetX MNXR94967

2. acetyl-CoA:propanoyl-CoA 2-C-acetyltransferase (rxn00676_c0), EC 2.3.1.16
   Acetyl-CoA + Propionyl-CoA <=> CoA + 2-Methylacetoacetyl-CoA  (cytosol)
   Genes: NZ_CP035385_1_2227437_2228636 or NZ_CP035385_1_3798799_3797633
   KEGG R00927; MetaNetX MNXR95195

3. butanoyl-CoA:acetyl-CoA C-butanoyltransferase (rxn00874_c0), EC 2.3.1.16, 2.3.1.9
   Acetyl-CoA + Butyryl-CoA <=> CoA + 3-Oxohexanoyl-CoA  (cytosol)
   Genes: NZ_CP035385_1_2227437_2228636 or NZ_CP035385_1_3798799_3797633
   KEGG R01177; MetaNetX MNXR95196

4. (S)-Hydroxyhexanoyl-CoA:NAD+ oxidoreductase (rxn03249_c0), EC 1.1.1.35
   NAD + (S)-Hydroxyhexanoyl-CoA <=> H+ + NADH + 3-Oxohexanoyl-CoA  (cytosol)
   Genes: NZ_CP035385_1_3338516_3336381 or NZ_CP035385_1_4609742_4611928
   KEGG R04748; MetaNetX MNXR100543

5. Octanoyl-CoA:acetyl-CoA C-acyltransferase (rxn02680_c0), EC 2.3.1.16
   Acetyl-CoA + Octanoyl-CoA <=> CoA + 3-Oxodecanoyl-CoA  (cytosol)
   Genes: NZ_CP035385_1_2227437_2228636 or NZ_CP035385_1_3798799_3797633
   KEGG R03778; MetaNetX MNXR95198

6. (S)-Hydroxydecanoyl-CoA:NAD+ oxidoreductase (rxn03244_c0), EC 1.1.1.35
   NAD + (S)-Hydroxydecanoyl-CoA <=> H+ + NADH + 3-Oxodecanoyl-CoA  (cytosol)
   Genes: NZ_CP035385_1_3338516_3336381 or NZ_CP035385_1_4609742_4611928
   KEGG R04743; MetaNetX MNXR100545

7. myristoyl-CoA:acetylCoA C-myristoyltransferase (rxn02804_c0), EC 2.3.1.16
   Acetyl-CoA + Myristoyl-CoA <=> CoA + 3-Oxopalmitoyl-CoA  (cytosol)
   Genes: NZ_CP035385_1_2227437_2228636 or NZ_CP035385_1_3798799_3797633
   KEGG R03991; MetaNetX MNXR95203

8. (S)-3-Hydroxyhexadecanoyl-CoA:NAD+ oxidoreductase (rxn03239_c0), EC 1.1.1.35
   NAD + (S)-3-Hydroxyhexadecanoyl-CoA <=> H+ + NADH + 3-Oxopalmitoyl-CoA  (cytosol)
   Genes: NZ_CP035385_1_3338516_3336381 or NZ_CP035385_1_4609742_4611928
   KEGG R04737; MetaNetX MNXR100548

9. Decanoyl-CoA:acetyl-CoA C-acyltransferase (rxn03243_c0), EC 2.3.1.16
   Acetyl-CoA + Decanoyl-CoA <=> CoA + 3-Oxododecanoyl-CoA  (cytosol)
   Genes: NZ_CP035385_1_2227437_2228636 or NZ_CP035385_1_3798799_3797633
   KEGG R04742; MetaNetX MNXR95200

10. (S)-3-Hydroxydodecanoyl-CoA:NAD+ oxidoreductase (rxn03242_c0), EC 1.1.1.35
   NAD + (S)-3-Hydroxydodecanoyl-CoA <=> H+ + NADH + 3-Oxododecanoyl-CoA  (cytosol)
   Genes: NZ_CP035385_1_3338516_3336381 or NZ_CP035385_1_4609742_4611928
   KEGG R04741; MetaNetX MNXR100546

11. Hexanoyl-CoA:acetyl-CoA C-acyltransferase (rxn03248_c0), EC 2.3.1.16
   Acetyl-CoA + Hexanoyl-CoA <=> CoA + 3-Oxooctanoyl-CoA  (cytosol)
   Genes: NZ_CP035385_1_2227437_2228636 or NZ_CP035385_1_3798799_3797633
   KEGG R04747; MetaNetX MNXR109092

12. (S)-Hydroxyoctanoyl-CoA:NAD+ oxidoreductase (rxn03246_c0), EC 1.1.1.35
   NAD + (S)-Hydroxyoctanoyl-CoA <=> H+ + NADH + 3-Oxooctanoyl-CoA  (cytosol)
   Genes: NZ_CP035385_1_3338516_3336381 or NZ_CP035385_1_4609742_4611928
   KEGG R04745; MetaNetX MNXR100544

13. rxn03796 (rxn03796_c0), EC 2.3.1.16
   CoA + Benzoyl acetyl-CoA <=> H+ + Acetyl-CoA + Benzoyl-CoA  (cytosol)
   Genes: NZ_CP035385_1_2227437_2228636 or NZ_CP035385_1_3798799_3797633
   KEGG R05506; MetaNetX MNXR109642

14. Acyl-CoA:acetyl-CoA C-acyltransferase (rxn05831_c0), EC 2.3.1.16
   Acetyl-CoA + Acyl-CoA <=> CoA + 3-Oxoacyl-CoA  (cytosol)
   Genes: NZ_CP035385_1_2227437_2228636 or NZ_CP035385_1_3798799_3797633
   KEGG R00391; MetaNetX MNXR100928

15. (3S)-3-Hydroxyacyl-CoA:NAD+ oxidoreductase (rxn06037_c0), EC 1.1.1.35
   NAD + (S)-3-Hydroxyacyl-CoA <=> H+ + NADH + 3-Oxoacyl-CoA  (cytosol)
   Genes: NZ_CP035385_1_3338516_3336381 or NZ_CP035385_1_4609742_4611928
   KEGG R01778; MetaNetX MNXR100551

16. Lauroyl-CoA:acetyl-CoA C-acyltransferase (rxn06510_c0), EC 2.3.1.16
   Acetyl-CoA + Lauroyl-CoA <=> CoA + 3-Oxotetradecanoyl-CoA  (cytosol)
   Genes: NZ_CP035385_1_2227437_2228636 or NZ_CP035385_1_3798799_3797633
   KEGG R03858; MetaNetX MNXR95201

17. (S)-3-Hydroxytetradecanoyl-CoA:NAD+ oxidoreductase (rxn06777_c0), EC 1.1.1.35
   H+ + NADH + 3-Oxotetradecanoyl-CoA => NAD + (S)-3-Hydroxytetradecanoyl-CoA  (cytosol)
   Genes: NZ_CP035385_1_3338516_3336381 or NZ_CP035385_1_4609742_4611928
   KEGG R04739; MetaNetX MNXR100547

18. rxn07681 (rxn07681_c0), EC 2.3.1.16
   Acetyl-CoA + OPC6-CoA <=> CoA + 3-Oxo-OPC8-CoA  (cytosol)
   Genes: NZ_CP035385_1_2227437_2228636 or NZ_CP035385_1_3798799_3797633
   KEGG R07891; MetaNetX MNXR111474

19. rxn07680 (rxn07680_c0), EC 1.1.1.35
   NAD + 3-Hydroxy-OPC8-CoA <=> H+ + NADH + 3-Oxo-OPC8-CoA  (cytosol)
   Genes: NZ_CP035385_1_3338516_3336381 or NZ_CP035385_1_4609742_4611928
   KEGG R07890; MetaNetX MNXR111473

20. rxn07685 (rxn07685_c0), EC 2.3.1.16
   Acetyl-CoA + OPC4-CoA <=> CoA + 3-Oxo-OPC6-CoA  (cytosol)
   Genes: NZ_CP035385_1_2227437_2228636 or NZ_CP035385_1_3798799_3797633
   KEGG R07895; MetaNetX MNXR111478

21. rxn07684 (rxn07684_c0), EC 1.1.1.35
   NAD + 3-Hydroxy-OPC6-CoA <=> H+ + NADH + 3-Oxo-OPC6-CoA  (cytosol)
   Genes: NZ_CP035385_1_3338516_3336381 or NZ_CP035385_1_4609742_4611928
   KEGG R07894; MetaNetX MNXR111477

22. rxn07689 (rxn07689_c0), EC 2.3.1.16
   Acetyl-CoA + (+)-7-Isojasmonic acid CoA <=> CoA + 3-Oxo-OPC4-CoA  (cytosol)
   Genes: NZ_CP035385_1_2227437_2228636 or NZ_CP035385_1_3798799_3797633
   KEGG R07899; MetaNetX MNXR111482

23. rxn07688 (rxn07688_c0), EC 1.1.1.35
   NAD + 3-Hydroxy-OPC4-CoA <=> H+ + NADH + 3-Oxo-OPC4-CoA  (cytosol)
   Genes: NZ_CP035385_1_3338516_3336381 or NZ_CP035385_1_4609742_4611928
   KEGG R07898; MetaNetX MNXR111481

24. rxn07727 (rxn07727_c0), EC 2.3.1.16
   Acetyl-CoA + (4Z,7Z,10Z,13Z,16Z,19Z)-Docosahexaenoyl-CoA <=> CoA + (6Z,9Z,12Z,15Z,18Z,21Z)-3-Oxotetracosahexa-6,9,12,15,18,21-enoyl-CoA  (cytosol)
   Genes: NZ_CP035385_1_2227437_2228636 or NZ_CP035385_1_3798799_3797633
   KEGG R07937; MetaNetX MNXR111520

25. rxn07743 (rxn07743_c0), EC 2.3.1.16
   Acetyl-CoA + (4Z,7Z,10Z,13Z,16Z)-Docosapentaenoyl-CoA <=> CoA + (6Z,9Z,12Z,15Z,18Z)-3-Oxotetracosapenta-6,9,12,15,18-enoyl-CoA  (cytosol)
   Genes: NZ_CP035385_1_2227437_2228636 or NZ_CP035385_1_3798799_3797633
   KEGG R07953; MetaNetX MNXR111536

26. 7-methyl-3-oxo-6-octenoyl-CoA:acetyl-CoA C-acyltransferase (rxn07880_c0), EC 2.3.1.16
   CoA + 7-Methyl-3-oxo-6-octenoyl-CoA <=> Acetyl-CoA + 5-Methylhex-4-enoyl-CoA  (cytosol)
   Genes: NZ_CP035385_1_2227437_2228636 or NZ_CP035385_1_3798799_3797633
   KEGG R08091; MetaNetX MNXR111670

27. 3-methylcrotonyl-CoA:acetyl-CoA C-acyltransferase (rxn07884_c0), EC 2.3.1.16
   CoA + 5-Methyl-3-oxo-4-hexenoyl-CoA <=> H+ + Acetyl-CoA + Dimethylacryloyl-CoA  (cytosol)
   Genes: NZ_CP035385_1_2227437_2228636 or NZ_CP035385_1_3798799_3797633
   KEGG R08095; MetaNetX MNXR111674

28. (S)-3-Hydroxybutanoyl-CoA:NAD+ oxidoreductase (rxn01451_c0), EC 1.1.1.35
   NAD + (S)-3-Hydroxybutyryl-CoA <=> H+ + NADH + Acetoacetyl-CoA  (cytosol)
   Genes: NZ_CP035385_1_3338516_3336381 or NZ_CP035385_1_4609742_4611928
   KEGG R01975; MetaNetX MNXR100541

29. 3alpha,7alpha,24-trihydroxy-5beta-cholestanoyl-CoA:NAD+ oxidoreductase (rxn03287_c0), EC 1.1.1.35
   NAD + 3alpha,7alpha,24-Trihydroxy-5beta-cholestanoyl-CoA <=> H+ + NADH + 3alpha,7alpha-Dihydroxy-5beta-24-oxocholestanoyl-CoA  (cytosol)
   Genes: NZ_CP035385_1_3338516_3336381 or NZ_CP035385_1_4609742_4611928
   KEGG R04810; MetaNetX MNXR109134

30. acetyl-CoA C-acyltransferase, putative / 3-ketoacyl-CoA thiolase, putative (rxn03288_c0), EC 2.3.1.16
   CoA + 3alpha,7alpha-Dihydroxy-5beta-24-oxocholestanoyl-CoA => Propionyl-CoA + Chenodeoxyglycocholoyl-CoA  (cytosol)
   Genes: NZ_CP035385_1_2227437_2228636 or NZ_CP035385_1_3798799_3797633

31. 3alpha,7alpha,12alpha,24-tetrahydroxy-5beta-cholestanoyl-CoA:NAD+ oxidoreductase (rxn03289_c0), EC 1.1.1.35
   NAD + 3alpha,7alpha,12alpha,24-Tetrahydroxy-5beta-cholestanoyl-CoA <=> H+ + NADH + 3alpha,7alpha,12alpha-Trihydroxy-5beta-24-oxocholestanoyl-CoA  (cytosol)
   Genes: NZ_CP035385_1_3338516_3336381 or NZ_CP035385_1_4609742_4611928
   KEGG R04812; MetaNetX MNXR109136

32. 3alpha,7alpha,12alpha,24-tetrahydroxy-5beta-cholestanoyl-CoA:NAD+ oxidoreductase (rxn15495_c0), EC 1.1.1.35
   NAD + (24R,25R)-3alpha,7alpha,12alpha,24-Tetrahydroxy-5beta-cholestan-26- oyl-CoA <=> H+ + NADH + 3alpha,7alpha,12alpha-Trihydroxy-5beta-24-oxocholestanoyl-CoA  (cytosol)
   Genes: NZ_CP035385_1_3338516_3336381 or NZ_CP035385_1_4609742_4611928

33. (3S)-3-Hydroxyacyl-CoA:NAD+ oxidoreductase (rxn03860_c0), EC 1.1.1.35
   NAD + (Hydroxymethylphenyl)succinyl-CoA <=> H+ + NADH + Benzoylsuccinyl-CoA  (cytosol)
   Genes: NZ_CP035385_1_3338516_3336381 or NZ_CP035385_1_4609742_4611928
   KEGG R05575; MetaNetX MNXR109693

34. (S)-3-hydroxyacyl-CoA:NAD+ oxidoreductase (rxn04750_c0), EC 1.1.1.35
   H+ + NADH + 3-Oxoadipyl-CoA => NAD + (3S)-3-Hydroxyadipyl-CoA  (cytosol)
   Genes: NZ_CP035385_1_3338516_3336381 or NZ_CP035385_1_4609742_4611928
   KEGG R06941; MetaNetX MNXR100555

35. 3-hydroxy-5-methylhex-4-enoyl-CoA:NAD+ oxidoreductase (rxn07883_c0), EC 1.1.1.35
   NAD + 3-Hydroxy-5-methylhex-4-enoyl-CoA <=> H+ + NADH + 5-Methyl-3-oxo-4-hexenoyl-CoA  (cytosol)
   Genes: NZ_CP035385_1_3338516_3336381 or NZ_CP035385_1_4609742_4611928
   KEGG R08094; MetaNetX MNXR111673

36. 3-hydroxyacyl-CoA dehydrogenase (3-oxooctadecanoyl-CoA) (rxn08700_c0), EC 1.1.1.35
   NAD + (S)-3-Hydroxyoctadecanoyl-CoA => H+ + NADH + 3-Oxostearoyl-CoA  (cytosol)
   Genes: NZ_CP035385_1_3338516_3336381 or NZ_CP035385_1_4609742_4611928

37. 3-ketoacyl-CoA thiolase (rxn08767_c0), EC 2.3.1.16
   CoA + 3-Oxostearoyl-CoA => H+ + Acetyl-CoA + Palmitoyl-CoA  (cytosol)
   Genes: NZ_CP035385_1_2227437_2228636 or NZ_CP035385_1_3798799_3797633

38. 3-Hydroxy-2-methylpropanoate:NAD+ oxidoreductase (rxn15510_c0), EC 1.1.1.35
   NAD + (2R)-3-hydroxy-2-methylpropanoate <=> H+ + NADH + (2S)-2-methyl-3-oxopropanoate  (cytosol)
   Genes: NZ_CP035385_1_3338516_3336381 or NZ_CP035385_1_4609742_4611928